iRM588 (opencobra/m_model_collection): Pyruvate metabolism
Organism: Geobacter sulfurreducens PCA
3 reactions and 4 genes.
The model file names no subsystems; reactions are grouped by the subsystem or pathway that their identifiers have in BiGG, VMH, KEGG or MetaCyc, so a group may be only a fragment of its pathway.

1. Acetate kinase (ACKr), EC 2.7.2.1, 2.7.2.15
   ac + atp ⇌ actp + adp  (cytoplasm)
   Genes: GSU3448 or GSU2707

2. Phosphotransacetylase (PTAr), EC 2.3.1.8
   accoa + pi ⇌ actp + coa  (cytoplasm)
   Genes: GSU2706

3. Pyruvate formate lyase (PFL), EC 2.3.1.54
   pyr + coa ⇌ accoa + for  (cytoplasm)
   Genes: GSU2101